Transport, Inner Membrane in an organism or community that the file does not name
Subsystem of ModelinRefCondition_mgdg182_9_12_c (bgoli/cbmpy-dev), a genome-scale metabolic model of an organism or community that the file does not name. It holds 23 reactions.
The model file names no subsystems; reactions are grouped by the subsystem or pathway that their identifiers have in BiGG, VMH, KEGG or MetaCyc, so a group may be only a fragment of its pathway.

1. Na+/glutamate symport (periplasm) (GLUt4pp)
   L-Glutamate [periplasm] + Sodium [periplasm] → L-Glutamate [cytosol] + Sodium [cytosol]

2. hydrogen transport (H2tpp)
   H2 [periplasm] ⇌ H2 [cytosol]

3. manganese (Mn+2) transport in via proton symport (periplasm) (MNt2pp)
   H+ [periplasm] + Mn2+ [periplasm] → H+ [cytosol] + Mn2+ [cytosol]

4. Bicarbonate transport via ABC system (periplasm) (BCT1_syn)
   ATP [cytosol] + H2O [cytosol] + Bicarbonate [periplasm] → ADP [cytosol] + H+ [cytosol] + Bicarbonate [cytosol] + Phosphate [cytosol]

5. Bicarbonate transport (Na/HCO3 cotransport periplasme) (H2CO3_NAt_syn)
   Sodium [periplasm] + Bicarbonate [periplasm] → Bicarbonate [cytosol] + Sodium [cytosol]

6. L-histidine transport via ABC system (periplasm) (HISabcpp), EC 3.6.3.21
   ATP [cytosol] + H2O [cytosol] + L-Histidine [periplasm] → ADP [cytosol] + H+ [cytosol] + Phosphate [cytosol] + L-Histidine [cytosol]

7. putrescine transport in via proton symport (PTRCt2pp)
   H+ [periplasm] + Putrescine [periplasm] → H+ [cytosol] + Putrescine [cytosol]

8. L-proline transport via ABC system (periplasm) (PROabcpp)
   ATP [cytosol] + H2O [cytosol] + L-Proline [periplasm] → ADP [cytosol] + H+ [cytosol] + Phosphate [cytosol] + L-Proline [cytosol]

9. acetate reversible transport via proton symport (periplasm) (ACt2rpp)
   H+ [periplasm] + Acetate [periplasm] ⇌ H+ [cytosol] + Acetate [cytosol]

10. L-alanine transport via ABC system (periplasm) (ALAabcpp)
   ATP [cytosol] + H2O [cytosol] + L-Alanine [periplasm] → ADP [cytosol] + H+ [cytosol] + Phosphate [cytosol] + L-Alanine [cytosol]

11. D-glucose transport in via proton symport (periplasm) (GLCt2pp)
   H+ [periplasm] + D-Glucose [periplasm] ⇌ D-Glucose [cytosol] + H+ [cytosol]

12. putrescine transport via ABC system (periplasm) (PTRCabcpp), EC 3.6.3.31
   ATP [cytosol] + H2O [cytosol] + Putrescine [periplasm] → ADP [cytosol] + H+ [cytosol] + Phosphate [cytosol] + Putrescine [cytosol]

13. L-leucine transport via ABC system (periplasm) (LEUabcpp)
   ATP [cytosol] + H2O [cytosol] + L-Leucine [periplasm] → ADP [cytosol] + H+ [cytosol] + Phosphate [cytosol] + L-Leucine [cytosol]

14. CO2 transport via diffusion ( cytosol to periplasm ) (CO2tpp)
   CO2 [cytosol] → CO2 [periplasm]

15. L-arginine transport via ABC system (periplasm) (ARGabcpp), EC 3.6.3.21
   ATP [cytosol] + H2O [cytosol] + L-Arginine [periplasm] → ADP [cytosol] + H+ [cytosol] + Phosphate [cytosol] + L-Arginine [cytosol]

16. co transport via diffusion (periplasm to cytosol) (Cotpp)
   Carbon monoxide [periplasm] ⇌ Carbon monoxide [cytosol]

17. L-lysine transport via ABC system (periplasm) (LYSabcpp), EC 3.6.3.21
   ATP [cytosol] + H2O [cytosol] + L-Lysine [periplasm] → ADP [cytosol] + H+ [cytosol] + Phosphate [cytosol] + L-Lysine [cytosol]

18. calcium transport via ABC system (periplasm) (CA2abcpp), EC 3.6.3, 3.6.3.8
   ATP [cytosol] + H2O [cytosol] + Calcium [periplasm] → ADP [cytosol] + H+ [cytosol] + Phosphate [cytosol] + Calcium [cytosol]

19. Nitrate transport via ABC system (periplasm) (NO3abcpp), EC 3.6.3.26
   ATP [cytosol] + H2O [cytosol] + Nitrate [periplasm] → ADP [cytosol] + H+ [cytosol] + Phosphate [cytosol] + Nitrate [cytosol]

20. spermidine transport via ABC system (periplasm) (SPMDabcpp), EC 3.6.3.31
   ATP [cytosol] + H2O [cytosol] + Spermidine [periplasm] → ADP [cytosol] + H+ [cytosol] + Phosphate [cytosol] + Spermidine [cytosol]

21. H2O transport via diffusion (periplasm) (H2Otpp)
   H2O [periplasm] ⇌ H2O [cytosol]

22. L-glutamine transport via ABC system (periplasm) (GLNabcpp), EC 3.6.3.21
   ATP [cytosol] + H2O [cytosol] + L-Glutamine [periplasm] → ADP [cytosol] + H+ [cytosol] + Phosphate [cytosol] + L-Glutamine [cytosol]

23. Cyanate transport via proton symport (periplasm) (CYNTt2pp)
   H+ [periplasm] + Cyanate [periplasm] → H+ [cytosol] + Cyanate [cytosol]